Pathway: Metabolic pathways - Wolbachia endosymbiont of Drosophila mauritiana (part 2 of 3)
KEGG pathway wdm01100
Organism: Wolbachia endosymbiont of Drosophila mauritiana (Prokaryotes > Bacteria > Alphaproteobacteria > Wolbachia)
The steps and any description are KEGG's general ones. This genome's genes are matched to them by orthology.

## Lysine biosynthesis, succinyl-DAP pathway, aspartate => lysine (module M00016, partly present)
5) 2,3,4,5-Tetrahydrodipicolinate <=> N-Succinyl-2-L-amino-6-oxoheptanedioate. Succinyl-CoA + 2,3,4,5-Tetrahydrodipicolinate + H2O <=> CoA + N-Succinyl-2-L-amino-6-oxoheptanedioate (R04365, EC 2.3.1.117). Catalysed by 2,3,4,5-tetrahydropyridine-2,6-dicarboxylate N-succinyltransferase: dapD (EJB00_04710).
6) N-Succinyl-2-L-amino-6-oxoheptanedioate <=> N-Succinyl-LL-2,6-diaminoheptanedioate. N-Succinyl-LL-2,6-diaminoheptanedioate + 2-Oxoglutarate <=> N-Succinyl-2-L-amino-6-oxoheptanedioate + L-Glutamate (R04475, EC 2.6.1.17). Catalysed by acetylornithine/N-succinyldiaminopimelate aminotransferase: EJB00_05720, EJB00_05805.
7) N-Succinyl-LL-2,6-diaminoheptanedioate <=> LL-2,6-Diaminoheptanedioate. N-Succinyl-LL-2,6-diaminoheptanedioate + H2O <=> Succinate + LL-2,6-Diaminoheptanedioate (R02734, EC 3.5.1.18). Catalysed by succinyl-diaminopimelate desuccinylase: EJB00_05435.
8) LL-2,6-Diaminoheptanedioate <=> meso-2,6-Diaminoheptanedioate (R02735, EC 5.1.1.7). Catalysed by diaminopimelate epimerase: EJB00_00310.
9) meso-2,6-Diaminoheptanedioate <=> L-Lysine. Reaction R00451. No gene is listed for this step.

## Riboflavin biosynthesis, plants and bacteria, GTP => riboflavin/FMN/FAD (module M00125, partly present)
1) GTP <=> 2,5-Diamino-6-(5-phospho-D-ribosylamino)pyrimidin-4(3H)-one. GTP + 4 H2O <=> Formate + 2,5-Diamino-6-(5-phospho-D-ribosylamino)pyrimidin-4(3H)-one + 2 Orthophosphate (R00425, EC 3.5.4.25). Catalysed by GTP cyclohydrolase II: EJB00_02325.
2) 2,5-Diamino-6-(5-phospho-D-ribosylamino)pyrimidin-4(3H)-one <=> 5-Amino-6-(5'-phosphoribosylamino)uracil. 2,5-Diamino-6-(5-phospho-D-ribosylamino)pyrimidin-4(3H)-one + H2O <=> 5-Amino-6-(5'-phosphoribosylamino)uracil + Ammonia (R03459, EC 3.5.4.26). Catalysed by diaminohydroxyphosphoribosylaminopyrimidine deaminase / 5-amino-6-(5-phosphoribosylamino)uracil reductase: ribD (EJB00_06025).
3) 5-Amino-6-(5'-phosphoribosylamino)uracil <=> 5-Amino-6-(5'-phospho-D-ribitylamino)uracil. 5-Amino-6-(5'-phospho-D-ribitylamino)uracil + NADP+ <=> 5-Amino-6-(5'-phosphoribosylamino)uracil + NADPH + H+ (R03458, EC 1.1.1.193). Catalysed by diaminohydroxyphosphoribosylaminopyrimidine deaminase / 5-amino-6-(5-phosphoribosylamino)uracil reductase: ribD.
4) 5-Amino-6-(5'-phospho-D-ribitylamino)uracil <=> 5-Amino-6-(1-D-ribitylamino)uracil. Reaction R07280. No gene is listed for this step.
5) New starting compound: D-Ribulose 5-phosphate <=> L-3,4-Dihydroxybutan-2-one 4-phosphate. D-Ribulose 5-phosphate <=> L-3,4-Dihydroxybutan-2-one 4-phosphate + Formate (R07281, EC 4.1.99.12). Catalysed by 3,4-dihydroxy 2-butanone 4-phosphate synthase: ribB (EJB00_01705).
6) 5-Amino-6-(1-D-ribitylamino)uracil + L-3,4-Dihydroxybutan-2-one 4-phosphate <=> 6,7-Dimethyl-8-(D-ribityl)lumazine. 5-Amino-6-(1-D-ribitylamino)uracil + L-3,4-Dihydroxybutan-2-one 4-phosphate <=> 6,7-Dimethyl-8-(D-ribityl)lumazine + 2 H2O + Orthophosphate (R04457, EC 2.5.1.78). Catalysed by 6,7-dimethyl-8-ribityllumazine synthase: EJB00_03825.
7) 6,7-Dimethyl-8-(D-ribityl)lumazine <=> Riboflavin. 2 6,7-Dimethyl-8-(D-ribityl)lumazine <=> Riboflavin + 5-Amino-6-(1-D-ribitylamino)uracil (R00066, EC 2.5.1.9). Catalysed by riboflavin synthase: EJB00_01395.
8) Riboflavin <=> FMN. ATP + Riboflavin <=> ADP + FMN (R00549, EC 2.7.1.26). Catalysed by riboflavin kinase / FMN adenylyltransferase: ribF (EJB00_04380).
9) FMN <=> FAD. ATP + FMN <=> Diphosphate + FAD (R00161, EC 2.7.7.2). Catalysed by riboflavin kinase / FMN adenylyltransferase: ribF.

## Heme biosynthesis, plants and bacteria, glutamate => heme (module M00121, partly present)
1) L-Glutamate <=> L-Glutamyl-tRNA(Glu). tRNA(Glu) + L-Glutamate + ATP <=> L-Glutamyl-tRNA(Glu) + Diphosphate + AMP (R05578, EC 6.1.1.17). Catalysed by glutamyl-tRNA synthetase: EJB00_02795, EJB00_05190.
2) L-Glutamyl-tRNA(Glu) <=> (S)-4-Amino-5-oxopentanoate. Reaction R04109. No gene is listed for this step.
3) (S)-4-Amino-5-oxopentanoate <=> 5-Aminolevulinate. Reaction R02272. No gene is listed for this step.
4) 5-Aminolevulinate <=> Porphobilinogen. 2 5-Aminolevulinate <=> Porphobilinogen + 2 H2O (R00036, EC 4.2.1.24). Catalysed by porphobilinogen synthase: hemB (EJB00_01215).
5) Porphobilinogen <=> Hydroxymethylbilane. 4 Porphobilinogen + H2O <=> Hydroxymethylbilane + 4 Ammonia (R00084, EC 2.5.1.61). Catalysed by hydroxymethylbilane synthase: EJB00_04255.
6) Hydroxymethylbilane <=> Uroporphyrinogen III. Hydroxymethylbilane <=> Uroporphyrinogen III + H2O (R03165, EC 4.2.1.75). Catalysed by uroporphyrinogen-III synthase: EJB00_01370.
7) Uroporphyrinogen III <=> Coproporphyrinogen III. Uroporphyrinogen III <=> Coproporphyrinogen III + 4 CO2 (R03197, EC 4.1.1.37). Catalysed by uroporphyrinogen decarboxylase: EJB00_06100.
8) Coproporphyrinogen III <=> Protoporphyrinogen IX. Coproporphyrinogen III + Oxygen <=> Protoporphyrinogen IX + 2 CO2 + 2 H2O (R03220, EC 1.3.3.3). Catalysed by coproporphyrinogen III oxidase: EJB00_00355.
9) Protoporphyrinogen IX <=> Protoporphyrin. Protoporphyrinogen IX + 3 Acceptor <=> Protoporphyrin + 3 Reduced acceptor (R12605, EC 1.3.99.-). Catalysed by protoporphyrinogen IX oxidase: hemJ (EJB00_03665).
10) Protoporphyrin <=> Heme. Protoporphyrin + Fe2+ <=> Heme + 2 H+ (R00310, EC 4.98.1.1). Catalysed by protoporphyrin/coproporphyrin ferrochelatase: EJB00_00525.

## Pimeloyl-ACP biosynthesis, BioC-BioH pathway, malonyl-ACP => pimeloyl-ACP (module M00572, partly present)
1) Malonyl-[acyl-carrier protein] <=> Malonyl-[acp] methyl ester. Reaction R09543. No gene is listed for this step.
2) Malonyl-[acp] methyl ester <=> 3-Ketoglutaryl-[acp] methyl ester. Malonyl-[acp] methyl ester + Malonyl-[acyl-carrier protein] <=> 3-Ketoglutaryl-[acp] methyl ester + CO2 + Acyl-carrier protein (R10115, EC 2.3.1.179). Catalysed by 3-oxoacyl-[acyl-carrier-protein] synthase II: fabF.
3) 3-Ketoglutaryl-[acp] methyl ester <=> 3-Hydroxyglutaryl-[acp] methyl ester. 3-Ketoglutaryl-[acp] methyl ester + NADPH + H+ <=> 3-Hydroxyglutaryl-[acp] methyl ester + NADP+ (R10116, EC 1.1.1.100). Catalysed by 3-oxoacyl-[acyl-carrier protein] reductase: fabG.
4) 3-Hydroxyglutaryl-[acp] methyl ester <=> Enoylglutaryl-[acp] methyl ester. 3-Hydroxyglutaryl-[acp] methyl ester <=> Enoylglutaryl-[acp] methyl ester + H2O (R10117, EC 4.2.1.59). Catalysed by 3-hydroxyacyl-[acyl-carrier-protein] dehydratase: fabZ.
5) Enoylglutaryl-[acp] methyl ester <=> Glutaryl-[acp] methyl ester. Enoylglutaryl-[acp] methyl ester + NADPH + H+ <=> Glutaryl-[acp] methyl ester + NADP+ (R10118, EC 1.3.1.10). Catalysed by enoyl-[acyl-carrier protein] reductase I: EJB00_03555.
6) Glutaryl-[acp] methyl ester <=> 3-Ketopimeloyl-[acp] methyl ester. Glutaryl-[acp] methyl ester + Malonyl-[acyl-carrier protein] <=> 3-Ketopimeloyl-[acp] methyl ester + CO2 + Acyl-carrier protein (R10119, EC 2.3.1.179). Catalysed by 3-oxoacyl-[acyl-carrier-protein] synthase II: fabF.
7) 3-Ketopimeloyl-[acp] methyl ester <=> 3-Hydroxypimeloyl-[acp] methyl ester. 3-Ketopimeloyl-[acp] methyl ester + NADPH + H+ <=> 3-Hydroxypimeloyl-[acp] methyl ester + NADP+ (R10120, EC 1.1.1.100). Catalysed by 3-oxoacyl-[acyl-carrier protein] reductase: fabG.
8) 3-Hydroxypimeloyl-[acp] methyl ester <=> Enoylpimeloyl-[acp] methyl ester. 3-Hydroxypimeloyl-[acp] methyl ester <=> Enoylpimeloyl-[acp] methyl ester + H2O (R10121, EC 4.2.1.59). Catalysed by 3-hydroxyacyl-[acyl-carrier-protein] dehydratase: fabZ.
9) Enoylpimeloyl-[acp] methyl ester <=> Pimeloyl-[acyl-carrier protein] methyl ester. Enoylpimeloyl-[acp] methyl ester + NADPH + H+ <=> Pimeloyl-[acyl-carrier protein] methyl ester + NADP+ (R10122, EC 1.3.1.10). Catalysed by enoyl-[acyl-carrier protein] reductase I: EJB00_03555.
10) Pimeloyl-[acyl-carrier protein] methyl ester <=> Pimeloyl-[acyl-carrier protein]. Reaction R09725. No gene is listed for this step.

## Tetrahydrofolate biosynthesis, mediated by ribA and trpF, GTP => THF (module M00840, partly present)
1) GTP <=> 2,5-Diamino-6-(5-phospho-D-ribosylamino)pyrimidin-4(3H)-one. Reaction R00425 (EJB00_02325), as in step 1 of module M00125.
2) 2,5-Diamino-6-(5-phospho-D-ribosylamino)pyrimidin-4(3H)-one <=> Dihydroneopterin phosphate. Reaction R11072. No gene is listed for this step.
3) Dihydroneopterin phosphate <=> 7,8-Dihydroneopterin. Reaction R04621. No gene is listed for this step.
4) 7,8-Dihydroneopterin <=> 6-(Hydroxymethyl)-7,8-dihydropterin. 7,8-Dihydroneopterin <=> Glycolaldehyde + 6-(Hydroxymethyl)-7,8-dihydropterin (R03504, EC 4.1.2.25). Catalysed by 7,8-dihydroneopterin aldolase/epimerase/oxygenase: EJB00_05470.
5) 6-(Hydroxymethyl)-7,8-dihydropterin <=> 6-Hydroxymethyl-7,8-dihydropterin diphosphate. ATP + 6-(Hydroxymethyl)-7,8-dihydropterin <=> AMP + 6-Hydroxymethyl-7,8-dihydropterin diphosphate (R03503, EC 2.7.6.3). Catalysed by 2-amino-4-hydroxy-6-hydroxymethyldihydropteridine diphosphokinase / dihydropteroate synthase: folP (EJB00_05465).
6) From the product of step 4: 6-(Hydroxymethyl)-7,8-dihydropterin <=> Dihydropteroate. 6-(Hydroxymethyl)-7,8-dihydropterin + 4-Aminobenzoate <=> Dihydropteroate + H2O (R03066, EC 2.5.1.15). Catalysed by 2-amino-4-hydroxy-6-hydroxymethyldihydropteridine diphosphokinase / dihydropteroate synthase: folP.
7) From the product of step 5: 6-Hydroxymethyl-7,8-dihydropterin diphosphate <=> Dihydropteroate. 6-Hydroxymethyl-7,8-dihydropterin diphosphate + 4-Aminobenzoate <=> Diphosphate + Dihydropteroate (R03067, EC 2.5.1.15). Catalysed by 2-amino-4-hydroxy-6-hydroxymethyldihydropteridine diphosphokinase / dihydropteroate synthase: folP.
8) Dihydropteroate <=> Dihydrofolate. ATP + Dihydropteroate + L-Glutamate <=> ADP + Orthophosphate + Dihydrofolate (R02237, EC 6.3.2.12, 6.3.2.17). Catalysed by dihydrofolate synthase / folylpolyglutamate synthase: EJB00_00230.
9) Dihydrofolate <=> Tetrahydrofolate. Tetrahydrofolate + NAD+ <=> Dihydrofolate + NADH + H+ (R00936, EC 1.5.1.3). Catalysed by dihydrofolate reductase: EJB00_05460. Alternatively: Tetrahydrofolate + NADP+ <=> Dihydrofolate + NADPH + H+ (R00939, EC 1.5.1.3). Catalysed by dihydrofolate reductase: EJB00_05460.

## Gluconeogenesis, oxaloacetate => fructose-6P (module M00003, partly present)
1) Oxaloacetate <=> Phosphoenolpyruvate. Reaction R00431 or R00726 or R00341. No gene is listed for this step.
2) Phosphoenolpyruvate <=> 2-Phospho-D-glycerate. 2-Phospho-D-glycerate <=> Phosphoenolpyruvate + H2O (R00658, EC 4.2.1.11). Catalysed by enolase 1/2/3: EJB00_02635.
3) 2-Phospho-D-glycerate <=> 3-Phospho-D-glycerate (R01518, EC 5.4.2.12). Catalysed by 2,3-bisphosphoglycerate-independent phosphoglycerate mutase: EJB00_04790.
4) 3-Phospho-D-glycerate <=> 3-Phospho-D-glyceroyl phosphate. Reaction R01512 (EJB00_06065), as in step 2 of module M00165.
5) 3-Phospho-D-glyceroyl phosphate <=> D-Glyceraldehyde 3-phosphate. Reaction R01061 (gap), as in step 3 of module M00165.
6) D-Glyceraldehyde 3-phosphate <=> Glycerone phosphate. Reaction R01015 (EJB00_04550), as in step 4 of module M00165.
7) Glycerone phosphate + D-Glyceraldehyde 3-phosphate <=> D-Fructose 1,6-bisphosphate. Reaction R01068 (EJB00_01135), as in step 5 of module M00165.
8) D-Fructose 1,6-bisphosphate <=> D-Fructose 6-phosphate. Reaction R00762 (glpX), as in step 6 of module M00165.

## Ubiquinone biosynthesis, prokaryotes, chorismate (+ polyprenyl-PP) => ubiquinol (module M00117, partly present)
1) Chorismate <=> 4-Hydroxybenzoate. Reaction R01302. No gene is listed for this step.
2) 4-Hydroxybenzoate + all-trans-Polyprenyl diphosphate <=> 4-Hydroxy-3-polyprenylbenzoate. all-trans-Polyprenyl diphosphate + 4-Hydroxybenzoate <=> 4-Hydroxy-3-polyprenylbenzoate + Diphosphate (R05000, EC 2.5.1.39). Catalysed by 4-hydroxybenzoate polyprenyltransferase: EJB00_03880.
3) 4-Hydroxy-3-polyprenylbenzoate <=> 2-Polyprenylphenol. 2-Polyprenylphenol + CO2 <=> 4-Hydroxy-3-polyprenylbenzoate (R04985, EC 4.1.1.98). Catalysed by 4-hydroxy-3-polyprenylbenzoate decarboxylase: EJB00_04445; flavin prenyltransferase: EJB00_05705.
4) 2-Polyprenylphenol <=> 2-Polyprenyl-6-hydroxyphenol. Reaction R08768. No gene is listed for this step.
5) 2-Polyprenyl-6-hydroxyphenol <=> 2-Polyprenyl-6-methoxyphenol. 2-Polyprenyl-6-hydroxyphenol + S-Adenosyl-L-methionine <=> 2-Polyprenyl-6-methoxyphenol + S-Adenosyl-L-homocysteine (R08769, EC 2.1.1.222). Catalysed by 2-polyprenyl-6-hydroxyphenyl methylase / 3-demethylubiquinone-9 3-methyltransferase: ubiG (EJB00_02730).
6) 2-Polyprenyl-6-methoxyphenol <=> 2-Methoxy-6-all-trans-polyprenyl-1,4-benzoquinol. 2-Polyprenyl-6-methoxyphenol + Oxygen <=> 2-Methoxy-6-all-trans-polyprenyl-1,4-benzoquinol + H2O (R12658, EC 1.14.13.-). Catalysed by 2-octaprenyl-6-methoxyphenol hydroxylase: ubiH (EJB00_03505).
7) 2-Methoxy-6-all-trans-polyprenyl-1,4-benzoquinol <=> 5-Methoxy-2-methyl-3-(all-trans-polyprenyl)benzene-1,4-diol. S-Adenosyl-L-methionine + 2-Methoxy-6-all-trans-polyprenyl-1,4-benzoquinol <=> S-Adenosyl-L-homocysteine + 5-Methoxy-2-methyl-3-(all-trans-polyprenyl)benzene-1,4-diol (R09737, EC 2.1.1.201). Catalysed by demethylmenaquinone methyltransferase / 2-methoxy-6-polyprenyl-1,4-benzoquinol methylase: ubiE (EJB00_01830).
8) 5-Methoxy-2-methyl-3-(all-trans-polyprenyl)benzene-1,4-diol <=> 3-Demethylubiquinol. 5-Methoxy-2-methyl-3-(all-trans-polyprenyl)benzene-1,4-diol + Reduced acceptor + Oxygen <=> 3-Demethylubiquinol + Acceptor + H2O (R12067, EC 1.14.99.60). Catalysed by 3-demethoxyubiquinol 3-hydroxylase: EJB00_00090.
9) 3-Demethylubiquinol <=> Ubiquinol. S-Adenosyl-L-methionine + 3-Demethylubiquinol <=> S-Adenosyl-L-homocysteine + Ubiquinol (R12657, EC 2.1.1.64). Catalysed by 2-polyprenyl-6-hydroxyphenyl methylase / 3-demethylubiquinone-9 3-methyltransferase: ubiG.

## C5 isoprenoid biosynthesis, non-mevalonate pathway (module M00096, partly present)
1) D-Glyceraldehyde 3-phosphate + Pyruvate <=> 1-Deoxy-D-xylulose 5-phosphate. Reaction R05636. No gene is listed for this step.
2) 1-Deoxy-D-xylulose 5-phosphate <=> 2-C-Methyl-D-erythritol 4-phosphate. 2-C-Methyl-D-erythritol 4-phosphate + NADP+ <=> 1-Deoxy-D-xylulose 5-phosphate + NADPH + H+ (R05688, EC 1.1.1.267). Catalysed by 1-deoxy-D-xylulose-5-phosphate reductoisomerase: EJB00_03760.
3) 2-C-Methyl-D-erythritol 4-phosphate <=> 4-(Cytidine 5'-diphospho)-2-C-methyl-D-erythritol. 2-C-Methyl-D-erythritol 4-phosphate + CTP <=> 4-(Cytidine 5'-diphospho)-2-C-methyl-D-erythritol + Diphosphate (R05633, EC 2.7.7.60). Catalysed by 2-C-methyl-D-erythritol 4-phosphate cytidylyltransferase / 2-C-methyl-D-erythritol 2,4-cyclodiphosphate synthase: ispD (EJB00_00375).
4) 4-(Cytidine 5'-diphospho)-2-C-methyl-D-erythritol <=> 2-Phospho-4-(cytidine 5'-diphospho)-2-C-methyl-D-erythritol. 4-(Cytidine 5'-diphospho)-2-C-methyl-D-erythritol + ATP <=> 2-Phospho-4-(cytidine 5'-diphospho)-2-C-methyl-D-erythritol + ADP (R05634, EC 2.7.1.148). Catalysed by 4-diphosphocytidyl-2-C-methyl-D-erythritol kinase: EJB00_02770.
5) 2-Phospho-4-(cytidine 5'-diphospho)-2-C-methyl-D-erythritol <=> 2-C-Methyl-D-erythritol 2,4-cyclodiphosphate. 2-Phospho-4-(cytidine 5'-diphospho)-2-C-methyl-D-erythritol <=> 2-C-Methyl-D-erythritol 2,4-cyclodiphosphate + CMP (R05637, EC 4.6.1.12). Catalysed by 2-C-methyl-D-erythritol 4-phosphate cytidylyltransferase / 2-C-methyl-D-erythritol 2,4-cyclodiphosphate synthase: ispD.
6) 2-C-Methyl-D-erythritol 2,4-cyclodiphosphate <=> 1-Hydroxy-2-methyl-2-butenyl 4-diphosphate. 2-C-Methyl-D-erythritol 2,4-cyclodiphosphate + 2 Reduced ferredoxin <=> 1-Hydroxy-2-methyl-2-butenyl 4-diphosphate + H2O + 2 Oxidized ferredoxin (R08689, EC 1.17.7.1). Catalysed by (E)-4-hydroxy-3-methylbut-2-enyl-diphosphate synthase: EJB00_02680. Alternatively: 1-Hydroxy-2-methyl-2-butenyl 4-diphosphate + H2O + Oxidized flavodoxin <=> 2-C-Methyl-D-erythritol 2,4-cyclodiphosphate + Reduced flavodoxin (R10859, EC 1.17.7.3). Catalysed by (E)-4-hydroxy-3-methylbut-2-enyl-diphosphate synthase: EJB00_02680.
7) 1-Hydroxy-2-methyl-2-butenyl 4-diphosphate <=> Isopentenyl diphosphate. 1-Hydroxy-2-methyl-2-butenyl 4-diphosphate + 2 Reduced ferredoxin + 2 H+ <=> Isopentenyl diphosphate + 2 Oxidized ferredoxin + H2O (R05884, EC 1.17.7.4). Catalysed by 4-hydroxy-3-methylbut-2-en-1-yl diphosphate reductase: EJB00_05940.
8) Isopentenyl diphosphate <=> Dimethylallyl diphosphate. Reaction R01123. No gene is listed for this step.

## De novo pyrimidine biosynthesis, glutamine (+ PRPP) => UMP (module M00051, partly present)
1) L-Glutamine <=> Carbamoyl phosphate. 2 ATP + L-Glutamine + HCO3- + H2O <=> 2 ADP + Orthophosphate + L-Glutamate + Carbamoyl phosphate (R00575, EC 6.3.5.5). Catalysed by carbamoyl-phosphate synthase large subunit: EJB00_00570; carbamoyl-phosphate synthase small subunit: EJB00_01535.
2) Carbamoyl phosphate <=> N-Carbamoyl-L-aspartate. Carbamoyl phosphate + L-Aspartate <=> Orthophosphate + N-Carbamoyl-L-aspartate (R01397, EC 2.1.3.2). Catalysed by aspartate carbamoyltransferase catalytic subunit: EJB00_04750.
3) N-Carbamoyl-L-aspartate <=> (S)-Dihydroorotate. (S)-Dihydroorotate + H2O <=> N-Carbamoyl-L-aspartate (R01993, EC 3.5.2.3). Catalysed by dihydroorotase: EJB00_03970.
4) (S)-Dihydroorotate <=> Orotate. (S)-Dihydroorotate + Quinone <=> Orotate + Hydroquinone (R01868, EC 1.3.5.2). Catalysed by dihydroorotate dehydrogenase: EJB00_01150.
5) Orotate + 5-Phospho-alpha-D-ribose 1-diphosphate <=> Orotidine 5'-phosphate. Orotidine 5'-phosphate + Diphosphate <=> Orotate + 5-Phospho-alpha-D-ribose 1-diphosphate (R01870, EC 2.4.2.10). Catalysed by orotate phosphoribosyltransferase: EJB00_04235.
6) Orotidine 5'-phosphate <=> UMP. Orotidine 5'-phosphate <=> UMP + CO2 (R00965, EC 4.1.1.23). Catalysed by orotidine-5'-phosphate decarboxylase: EJB00_03720.

## UDP-MurNAc biosynthesis, Fru-6P => UDP-MurNAc (module M00995, partly present)
1) D-Fructose 6-phosphate <=> D-Glucosamine 6-phosphate. L-Glutamine + D-Fructose 6-phosphate <=> L-Glutamate + D-Glucosamine 6-phosphate (R00768, EC 2.6.1.16). Catalysed by glutamine---fructose-6-phosphate transaminase (isomerizing): glmS (EJB00_01910).
2) D-Glucosamine 6-phosphate <=> alpha-D-Glucosamine 1-phosphate. Reaction R02060. No gene is listed for this step.
3) alpha-D-Glucosamine 1-phosphate <=> N-Acetyl-alpha-D-glucosamine 1-phosphate. Acetyl-CoA + alpha-D-Glucosamine 1-phosphate <=> CoA + N-Acetyl-alpha-D-glucosamine 1-phosphate (R05332, EC 2.3.1.157). Catalysed by bifunctional UDP-N-acetylglucosamine pyrophosphorylase / glucosamine-1-phosphate N-acetyltransferase: EJB00_01410.
4) N-Acetyl-alpha-D-glucosamine 1-phosphate <=> UDP-N-acetyl-alpha-D-glucosamine. UTP + N-Acetyl-alpha-D-glucosamine 1-phosphate <=> Diphosphate + UDP-N-acetyl-alpha-D-glucosamine (R00416, EC 2.7.7.23). Catalysed by bifunctional UDP-N-acetylglucosamine pyrophosphorylase / glucosamine-1-phosphate N-acetyltransferase: EJB00_01410.
5) UDP-N-acetyl-alpha-D-glucosamine <=> UDP-N-acetyl-3-(1-carboxyvinyl)-D-glucosamine. Phosphoenolpyruvate + UDP-N-acetyl-alpha-D-glucosamine <=> UDP-N-acetyl-3-(1-carboxyvinyl)-D-glucosamine + Orthophosphate (R00660, EC 2.5.1.7). Catalysed by UDP-N-acetylglucosamine 1-carboxyvinyltransferase: murA (EJB00_00480).
6) UDP-N-acetyl-3-(1-carboxyvinyl)-D-glucosamine <=> UDP-N-acetylmuramate. UDP-N-acetylmuramate + NAD+ <=> UDP-N-acetyl-3-(1-carboxyvinyl)-D-glucosamine + NADH + H+ (R03191, EC 1.3.1.98). Catalysed by UDP-N-acetylmuramate dehydrogenase: murB (EJB00_04250). Alternatively: UDP-N-acetylmuramate + NADP+ <=> UDP-N-acetyl-3-(1-carboxyvinyl)-D-glucosamine + NADPH + H+ (R03192, EC 1.3.1.98). Catalysed by UDP-N-acetylmuramate dehydrogenase: murB.

## C1-unit interconversion, prokaryotes (module M00140, partly present)
1) Tetrahydrofolate <=> 5,10-Methylenetetrahydrofolate. 5,10-Methylenetetrahydrofolate + Glycine + H2O <=> Tetrahydrofolate + L-Serine (R00945, EC 2.1.2.1). Catalysed by glycine hydroxymethyltransferase: EJB00_06070.
2) 5,10-Methylenetetrahydrofolate <=> 5,10-Methenyltetrahydrofolate. 5,10-Methylenetetrahydrofolate + NADP+ <=> 5,10-Methenyltetrahydrofolate + NADPH (R01220, EC 1.5.1.5). Catalysed by methylenetetrahydrofolate dehydrogenase (NADP+) / methenyltetrahydrofolate cyclohydrolase: folD (EJB00_05700).
3) 5,10-Methenyltetrahydrofolate <=> 10-Formyltetrahydrofolate. 5,10-Methenyltetrahydrofolate + H2O <=> 10-Formyltetrahydrofolate + H+ (R01655, EC 3.5.4.9). Catalysed by methylenetetrahydrofolate dehydrogenase (NADP+) / methenyltetrahydrofolate cyclohydrolase: folD.
4) 10-Formyltetrahydrofolate <=> Tetrahydrofolate. Reaction R00943. No gene is listed for this step.

## Fatty acid biosynthesis, initiation (module M00082, partly present)
1) Acetyl-CoA <=> Malonyl-CoA. Reaction R00742. No gene is listed for this step.
2) Malonyl-CoA <=> Malonyl-[acyl-carrier protein]. Malonyl-CoA + Acyl-carrier protein <=> CoA + Malonyl-[acyl-carrier protein] (R01626, EC 2.3.1.39). Catalysed by [acyl-carrier-protein] S-malonyltransferase: fabD (EJB00_04785).
3) From the substrate of step 1: Acetyl-CoA <=> Acetyl-[acyl-carrier protein]. Reaction R01624. No gene is listed for this step.
4) Acetyl-[acyl-carrier protein] + Malonyl-[acyl-carrier protein] <=> Acetoacetyl-[acp]. Reaction R04355 (fabF), as in step 1 of module M00083.
Alternative to steps 3-4: Acetyl-CoA + Malonyl-[acyl-carrier protein] <=> Acetoacetyl-[acp]. Acetyl-CoA + Malonyl-[acyl-carrier protein] <=> Acetoacetyl-[acp] + CoA + CO2 (R10707, EC 2.3.1.180). Catalysed by 3-oxoacyl-[acyl-carrier-protein] synthase III: EJB00_00895.

## C10-C20 isoprenoid biosynthesis, bacteria (module M00364, partly present)
1) Dimethylallyl diphosphate + Isopentenyl diphosphate <=> Geranyl diphosphate. Dimethylallyl diphosphate + Isopentenyl diphosphate <=> Diphosphate + Geranyl diphosphate (R01658, EC 2.5.1.1). Catalysed by farnesyl diphosphate synthase: EJB00_00495.
2) Geranyl diphosphate + Isopentenyl diphosphate <=> trans,trans-Farnesyl diphosphate. Geranyl diphosphate + Isopentenyl diphosphate <=> Diphosphate + trans,trans-Farnesyl diphosphate (R02003, EC 2.5.1.10). Catalysed by farnesyl diphosphate synthase: EJB00_00495.
3) trans,trans-Farnesyl diphosphate + Isopentenyl diphosphate <=> Geranylgeranyl diphosphate. Reaction R02061. No gene is listed for this step.

## Further reactions
Propanoyl-CoA <=> (S)-Methylmalonyl-CoA. ATP + Propanoyl-CoA + HCO3- <=> ADP + Orthophosphate + (S)-Methylmalonyl-CoA (R01859, EC 6.4.1.3). Catalysed by propionyl-CoA carboxylase alpha subunit: EJB00_05200; propionyl-CoA carboxylase beta subunit: EJB00_00685.
L-Methionine <=> S-Adenosyl-L-methionine. Orthophosphate + Diphosphate + S-Adenosyl-L-methionine <=> ATP + L-Methionine + H2O (R00177, EC 2.5.1.6). Catalysed by S-adenosylmethionine synthetase: EJB00_01440.
trans-Anhydromevalonate 5-phosphate <=> Isopentenyl phosphate. trans-Anhydromevalonate 5-phosphate <=> Isopentenyl phosphate + CO2 (R12895, EC 4.1.1.126). Catalysed by flavin prenyltransferase: EJB00_05705.
2-Phosphoglycolate <=> Glycolate. 2-Phosphoglycolate + H2O <=> Glycolate + Orthophosphate (R01334, EC 3.1.3.18). Catalysed by phosphoglycolate phosphatase: EJB00_02605.
Glycine <=> Ammonia. Glycine + Tetrahydrofolate + NAD+ <=> 5,10-Methylenetetrahydrofolate + Ammonia + CO2 + NADH + H+ (R01221, EC 1.4.1.27). Catalysed by dihydrolipoyl dehydrogenase: lpdA.
Demethylmenaquinol <=> Menaquinol. Demethylmenaquinol + S-Adenosyl-L-methionine <=> Menaquinol + S-Adenosyl-L-homocysteine (R09736, EC 2.1.1.163). Catalysed by demethylmenaquinone methyltransferase / 2-methoxy-6-polyprenyl-1,4-benzoquinol methylase: ubiE.
UDP-glucose <=> UDP-glucuronate. UDP-glucose + H2O + 2 NAD+ <=> UDP-glucuronate + 2 NADH + 2 H+ (R00286, EC 1.1.1.22). Catalysed by UDPglucose 6-dehydrogenase: EJB00_04570.
L-Cystathionine <=> L-Homocysteine. L-Cystathionine + H2O <=> L-Homocysteine + Ammonia + Pyruvate (R01286, EC 4.4.1.13). Catalysed by cysteine-S-conjugate beta-lyase: metC (EJB00_04055).
Coproporphyrin III <=> Fe-coproporphyrin III. Fe-coproporphyrin III + 2 H+ <=> Coproporphyrin III + Fe2+ (R11329, EC 4.99.1.9). Catalysed by protoporphyrin/coproporphyrin ferrochelatase: EJB00_00525.
(Z)-But-2-ene-1,2,3-tricarboxylate <=> (2S,3R)-3-Hydroxybutane-1,2,3-tricarboxylate. (2S,3R)-3-Hydroxybutane-1,2,3-tricarboxylate <=> (Z)-But-2-ene-1,2,3-tricarboxylate + H2O (R04425, EC 4.2.1.99). Catalysed by aconitate hydratase A / 2-methylisocitrate dehydratase: acnA.
D-Mannose 6-phosphate <=> D-Mannose 1-phosphate (R01818, EC 5.4.2.8). Catalysed by phosphomannomutase: EJB00_01385.
Oxaloacetate <=> L-Aspartate. L-Aspartate + 2-Oxoglutarate <=> Oxaloacetate + L-Glutamate (R00355, EC 2.6.1.1). Catalysed by aspartate aminotransferase: EJB00_06090.
Glycine <=> 5-Aminolevulinate. Succinyl-CoA + Glycine <=> 5-Aminolevulinate + CoA + CO2 (R00830, EC 2.3.1.37). Catalysed by 5-aminolevulinate synthase: hemA (EJB00_05780).
N-Acetyl-L-glutamate <=> N-Acetyl-L-glutamate 5-phosphate. ATP + N-Acetyl-L-glutamate <=> ADP + N-Acetyl-L-glutamate 5-phosphate (R02649, EC 2.7.2.8). Catalysed by acetylglutamate kinase: argB (EJB00_04125).
N-Acetyl-L-glutamate 5-semialdehyde <=> N-Acetylornithine. N-Acetylornithine + 2-Oxoglutarate <=> N-Acetyl-L-glutamate 5-semialdehyde + L-Glutamate (R02283, EC 2.6.1.11). Catalysed by acetylornithine/N-succinyldiaminopimelate aminotransferase: EJB00_05720, EJB00_05805.
Anthraniloyl-CoA <=> 2-Methylquinolin-4-ol. Anthraniloyl-CoA + 2 Malonyl-CoA <=> 2-Methylquinolin-4-ol + 3 CO2 + 3 CoA (R12049, EC 2.3.1.-). Catalysed by acyl carrier protein: acpP (EJB00_00490).
Pantetheine 4'-phosphate <=> Dephospho-CoA. ATP + Pantetheine 4'-phosphate <=> Diphosphate + Dephospho-CoA (R03035, EC 2.7.7.3). Catalysed by pantetheine-phosphate adenylyltransferase: EJB00_03390.
3-Amino-2-oxopropyl phosphate <=> Pyridoxine phosphate. 3-Amino-2-oxopropyl phosphate + 1-Deoxy-D-xylulose 5-phosphate <=> Pyridoxine phosphate + Orthophosphate + 2 H2O (R05838, EC 2.6.99.2). Catalysed by pyridoxine 5-phosphate synthase: EJB00_05180.
Pyridoxine phosphate <=> Pyridoxal phosphate. Pyridoxine phosphate + Oxygen <=> Hydrogen peroxide + Pyridoxal phosphate (R00278, EC 1.4.3.5). Catalysed by pyridoxamine 5'-phosphate oxidase: pdxH (EJB00_00715).
IMP <=> Inosine. IMP + H2O <=> Inosine + Orthophosphate (R01126, EC 3.1.3.5). Catalysed by 5'/3'-nucleotidase: surE (EJB00_05615).
AMP <=> Adenosine. AMP + H2O <=> Adenosine + Orthophosphate (R00183, EC 3.1.3.5). Catalysed by 5'/3'-nucleotidase: surE.
Thiamine <=> Thiamin diphosphate. ATP + Thiamine <=> AMP + Thiamin diphosphate (R00619, EC 2.7.6.2). Catalysed by thiamine pyrophosphokinase: EJB00_01805.
Ammonia <=> L-Glutamine. ATP + L-Glutamate + Ammonia <=> ADP + Orthophosphate + L-Glutamine (R00253, EC 6.3.1.2). Catalysed by glutamine synthetase: EJB00_03850.
(2R)-3-Sulfolactate <=> 3-Sulfopyruvate. (2R)-3-Sulfolactate + NAD+ <=> 3-Sulfopyruvate + NADH + H+ (R07136, EC 1.1.1.37). Catalysed by malate dehydrogenase: mdh.
L-Tyrosine <=> 3-(4-Hydroxyphenyl)pyruvate. L-Tyrosine + 2-Oxoglutarate <=> 3-(4-Hydroxyphenyl)pyruvate + L-Glutamate (R00734, EC 2.6.1.1). Catalysed by aspartate aminotransferase: EJB00_06090.
Dephospho-CoA <=> CoA. ATP + Dephospho-CoA <=> ADP + CoA (R00130, EC 2.7.1.24). Catalysed by dephospho-CoA kinase: coaE (EJB00_03960).
1D-myo-Inositol 3-phosphate <=> myo-Inositol. 1D-myo-Inositol 3-phosphate + H2O <=> myo-Inositol + Orthophosphate (R01187, EC 3.1.3.25). Catalysed by myo-inositol-1(or 4)-monophosphatase: EJB00_05785.
Dihydrolipoylprotein <=> Lipoylprotein. Dihydrolipoylprotein + NAD+ <=> Lipoylprotein + NADH + H+ (R03815, EC 1.8.1.4). Catalysed by dihydrolipoyl dehydrogenase: lpdA.
1-Acyl-sn-glycerol 3-phosphate <=> Phosphatidate. Phosphatidate + CoA <=> 1-Acyl-sn-glycerol 3-phosphate + Acyl-CoA (R02241, EC 2.3.1.51). Catalysed by 1-acyl-sn-glycerol-3-phosphate acyltransferase: EJB00_02285.
GMP <=> Guanosine. GMP + H2O <=> Guanosine + Orthophosphate (R01227, EC 3.1.3.5). Catalysed by 5'/3'-nucleotidase: surE.
Phenylpyruvate <=> L-Phenylalanine. L-Phenylalanine + 2-Oxoglutarate <=> Phenylpyruvate + L-Glutamate (R00694, EC 2.6.1.1). Catalysed by aspartate aminotransferase: EJB00_06090.
